Fatty acid metabolism - Helicobacter pylori BM012A
KEGG pathway heb01212
Organism: Helicobacter pylori BM012A (Prokaryotes > Bacteria > Campylobacterota > Helicobacter)
Genes are placed on KEGG's reference pathway by orthology. The organism may not use every step.
Class: Pathway map

## Fatty acid biosynthesis, elongation (module M00083, complete in this genome)
Step 1: Acetyl-[acyl-carrier protein] + Malonyl-[acyl-carrier protein] => Acetoacetyl-[acp]. Acetyl-[acyl-carrier protein] + Malonyl-[acyl-carrier protein] <=> Acetoacetyl-[acp] + CO2 + Acyl-carrier protein (R04355, EC 2.3.1.179). Catalysed by 3-oxoacyl-[acyl-carrier-protein] synthase II: U063_0865.
Step 2: Acetoacetyl-[acp] => (3R)-3-Hydroxybutanoyl-[acyl-carrier protein]. (3R)-3-Hydroxybutanoyl-[acyl-carrier protein] + NADP+ <=> Acetoacetyl-[acp] + NADPH + H+ (R04533, EC 1.1.1.100). Catalysed by 3-oxoacyl-[acyl-carrier protein] reductase: U063_0867.
Step 3: (3R)-3-Hydroxybutanoyl-[acyl-carrier protein] => But-2-enoyl-[acyl-carrier protein]. (3R)-3-Hydroxybutanoyl-[acyl-carrier protein] <=> But-2-enoyl-[acyl-carrier protein] + H2O (R04428, EC 4.2.1.59). Catalysed by 3-hydroxyacyl-[acyl-carrier-protein] dehydratase: U063_0081.
Step 4: But-2-enoyl-[acyl-carrier protein] => Butyryl-[acp]. Butyryl-[acp] + NAD+ <=> But-2-enoyl-[acyl-carrier protein] + NADH + H+ (R04429, EC 1.3.1.9). Catalysed by enoyl-[acyl-carrier protein] reductase I: U063_0535. Alternatively: Butyryl-[acp] + NADP+ <=> But-2-enoyl-[acyl-carrier protein] + NADPH + H+ (R04430, EC 1.3.1.10). Catalysed by enoyl-[acyl-carrier protein] reductase I: U063_0535.
Step 5: Butyryl-[acp] + Malonyl-[acyl-carrier protein] => 3-Oxohexanoyl-[acp]. Butyryl-[acp] + Malonyl-[acyl-carrier protein] <=> 3-Oxohexanoyl-[acp] + CO2 + Acyl-carrier protein (R04952, EC 2.3.1.179). Catalysed by 3-oxoacyl-[acyl-carrier-protein] synthase II: U063_0865.
Step 6: 3-Oxohexanoyl-[acp] => (3R)-3-Hydroxyhexanoyl-[acyl-carrier protein]. (3R)-3-Hydroxyhexanoyl-[acyl-carrier protein] + NADP+ <=> 3-Oxohexanoyl-[acp] + NADPH + H+ (R04953, EC 1.1.1.100). Catalysed by 3-oxoacyl-[acyl-carrier protein] reductase: U063_0867.
Step 7: (3R)-3-Hydroxyhexanoyl-[acyl-carrier protein] => trans-Hex-2-enoyl-[acp]. (3R)-3-Hydroxyhexanoyl-[acyl-carrier protein] <=> trans-Hex-2-enoyl-[acp] + H2O (R04954, EC 4.2.1.59). Catalysed by 3-hydroxyacyl-[acyl-carrier-protein] dehydratase: U063_0081.
Step 8: trans-Hex-2-enoyl-[acp] => Hexanoyl-[acp]. Hexanoyl-[acp] + NAD+ <=> trans-Hex-2-enoyl-[acp] + NADH + H+ (R04955, EC 1.3.1.9). Catalysed by enoyl-[acyl-carrier protein] reductase I: U063_0535. Alternatively: Hexanoyl-[acp] + NADP+ <=> trans-Hex-2-enoyl-[acp] + NADPH + H+ (R04956, EC 1.3.1.10). Catalysed by enoyl-[acyl-carrier protein] reductase I: U063_0535.
Step 9: Hexanoyl-[acp] + Malonyl-[acyl-carrier protein] => 3-Oxooctanoyl-[acp]. Hexanoyl-[acp] + Malonyl-[acyl-carrier protein] <=> 3-Oxooctanoyl-[acp] + CO2 + Acyl-carrier protein (R04957, EC 2.3.1.179). Catalysed by 3-oxoacyl-[acyl-carrier-protein] synthase II: U063_0865.
Step 10: 3-Oxooctanoyl-[acp] => (3R)-3-Hydroxyoctanoyl-[acyl-carrier protein]. (3R)-3-Hydroxyoctanoyl-[acyl-carrier protein] + NADP+ <=> 3-Oxooctanoyl-[acp] + NADPH + H+ (R04536, EC 1.1.1.100). Catalysed by 3-oxoacyl-[acyl-carrier protein] reductase: U063_0867.
Step 11: (3R)-3-Hydroxyoctanoyl-[acyl-carrier protein] => trans-Oct-2-enoyl-[acp]. (3R)-3-Hydroxyoctanoyl-[acyl-carrier protein] <=> trans-Oct-2-enoyl-[acp] + H2O (R04537, EC 4.2.1.59). Catalysed by 3-hydroxyacyl-[acyl-carrier-protein] dehydratase: U063_0081.
Step 12: trans-Oct-2-enoyl-[acp] => Octanoyl-[acp]. Octanoyl-[acp] + NAD+ <=> trans-Oct-2-enoyl-[acp] + NADH + H+ (R04958, EC 1.3.1.9). Catalysed by enoyl-[acyl-carrier protein] reductase I: U063_0535. Alternatively: Octanoyl-[acp] + NADP+ <=> trans-Oct-2-enoyl-[acp] + NADPH + H+ (R04959, EC 1.3.1.10). Catalysed by enoyl-[acyl-carrier protein] reductase I: U063_0535.
Step 13: Octanoyl-[acp] + Malonyl-[acyl-carrier protein] => 3-Oxodecanoyl-[acp]. Octanoyl-[acp] + Malonyl-[acyl-carrier protein] <=> 3-Oxodecanoyl-[acp] + CO2 + Acyl-carrier protein (R04960, EC 2.3.1.179). Catalysed by 3-oxoacyl-[acyl-carrier-protein] synthase II: U063_0865.
Step 14: 3-Oxodecanoyl-[acp] => (3R)-3-Hydroxydecanoyl-[acyl-carrier protein]. (3R)-3-Hydroxydecanoyl-[acyl-carrier protein] + NADP+ <=> 3-Oxodecanoyl-[acp] + NADPH (R04534, EC 1.1.1.100). Catalysed by 3-oxoacyl-[acyl-carrier protein] reductase: U063_0867.
Step 15: (3R)-3-Hydroxydecanoyl-[acyl-carrier protein] => trans-Dec-2-enoyl-[acp]. (3R)-3-Hydroxydecanoyl-[acyl-carrier protein] <=> trans-Dec-2-enoyl-[acp] + H2O (R04535, EC 4.2.1.59). Catalysed by 3-hydroxyacyl-[acyl-carrier-protein] dehydratase: U063_0081.
Step 16: trans-Dec-2-enoyl-[acp] => Decanoyl-[acp]. Decanoyl-[acp] + NAD+ <=> trans-Dec-2-enoyl-[acp] + NADH + H+ (R04961, EC 1.3.1.9). Catalysed by enoyl-[acyl-carrier protein] reductase I: U063_0535. Alternatively: Decanoyl-[acp] + NADP+ <=> trans-Dec-2-enoyl-[acp] + NADPH + H+ (R04962, EC 1.3.1.10). Catalysed by enoyl-[acyl-carrier protein] reductase I: U063_0535.
Step 17: Decanoyl-[acp] + Malonyl-[acyl-carrier protein] => 3-Oxododecanoyl-[acp]. Decanoyl-[acp] + Malonyl-[acyl-carrier protein] <=> 3-Oxododecanoyl-[acp] + CO2 + Acyl-carrier protein (R04963, EC 2.3.1.179). Catalysed by 3-oxoacyl-[acyl-carrier-protein] synthase II: U063_0865.
Step 18: 3-Oxododecanoyl-[acp] => (3R)-3-Hydroxydodecanoyl-[acyl-carrier protein]. (3R)-3-Hydroxydodecanoyl-[acyl-carrier protein] + NADP+ <=> 3-Oxododecanoyl-[acp] + NADPH + H+ (R04964, EC 1.1.1.100). Catalysed by 3-oxoacyl-[acyl-carrier protein] reductase: U063_0867.
Step 19: (3R)-3-Hydroxydodecanoyl-[acyl-carrier protein] => trans-Dodec-2-enoyl-[acp]. (3R)-3-Hydroxydodecanoyl-[acyl-carrier protein] <=> trans-Dodec-2-enoyl-[acp] + H2O (R04965, EC 4.2.1.59). Catalysed by 3-hydroxyacyl-[acyl-carrier-protein] dehydratase: U063_0081.
Step 20: trans-Dodec-2-enoyl-[acp] => Dodecanoyl-[acyl-carrier protein]. Dodecanoyl-[acyl-carrier protein] + NAD+ <=> trans-Dodec-2-enoyl-[acp] + NADH + H+ (R04724, EC 1.3.1.9). Catalysed by enoyl-[acyl-carrier protein] reductase I: U063_0535. Alternatively: Dodecanoyl-[acyl-carrier protein] + NADP+ <=> trans-Dodec-2-enoyl-[acp] + NADPH + H+ (R04725, EC 1.3.1.10). Catalysed by enoyl-[acyl-carrier protein] reductase I: U063_0535.
Step 21: Dodecanoyl-[acyl-carrier protein] + Malonyl-[acyl-carrier protein] => 3-Oxotetradecanoyl-[acp]. Dodecanoyl-[acyl-carrier protein] + Malonyl-[acyl-carrier protein] <=> 3-Oxotetradecanoyl-[acp] + CO2 + Acyl-carrier protein (R04726, EC 2.3.1.179). Catalysed by 3-oxoacyl-[acyl-carrier-protein] synthase II: U063_0865.
Step 22: 3-Oxotetradecanoyl-[acp] => (3R)-3-Hydroxytetradecanoyl-[acyl-carrier protein]. (3R)-3-Hydroxytetradecanoyl-[acyl-carrier protein] + NADP+ <=> 3-Oxotetradecanoyl-[acp] + NADPH + H+ (R04566, EC 1.1.1.100). Catalysed by 3-oxoacyl-[acyl-carrier protein] reductase: U063_0867.
Step 23: (3R)-3-Hydroxytetradecanoyl-[acyl-carrier protein] => trans-Tetradec-2-enoyl-[acp]. (3R)-3-Hydroxytetradecanoyl-[acyl-carrier protein] <=> trans-Tetradec-2-enoyl-[acp] + H2O (R04568, EC 4.2.1.59). Catalysed by 3-hydroxyacyl-[acyl-carrier-protein] dehydratase: U063_0081.
Step 24: trans-Tetradec-2-enoyl-[acp] => Tetradecanoyl-[acp]. Tetradecanoyl-[acp] + NAD+ <=> trans-Tetradec-2-enoyl-[acp] + NADH + H+ (R04966, EC 1.3.1.9). Catalysed by enoyl-[acyl-carrier protein] reductase I: U063_0535. Alternatively: Tetradecanoyl-[acp] + NADP+ <=> trans-Tetradec-2-enoyl-[acp] + NADPH + H+ (R04967, EC 1.3.1.10). Catalysed by enoyl-[acyl-carrier protein] reductase I: U063_0535.
Step 25: Tetradecanoyl-[acp] + Malonyl-[acyl-carrier protein] => 3-Oxohexadecanoyl-[acp]. Tetradecanoyl-[acp] + Malonyl-[acyl-carrier protein] <=> 3-Oxohexadecanoyl-[acp] + CO2 + Acyl-carrier protein (R04968, EC 2.3.1.179). Catalysed by 3-oxoacyl-[acyl-carrier-protein] synthase II: U063_0865.
Step 26: 3-Oxohexadecanoyl-[acp] => (3R)-3-Hydroxypalmitoyl-[acyl-carrier protein]. (3R)-3-Hydroxypalmitoyl-[acyl-carrier protein] + NADP+ <=> 3-Oxohexadecanoyl-[acp] + NADPH + H+ (R04543, EC 1.1.1.100). Catalysed by 3-oxoacyl-[acyl-carrier protein] reductase: U063_0867.
Step 27: (3R)-3-Hydroxypalmitoyl-[acyl-carrier protein] => trans-Hexadec-2-enoyl-[acp]. (3R)-3-Hydroxypalmitoyl-[acyl-carrier protein] <=> trans-Hexadec-2-enoyl-[acp] + H2O (R04544, EC 4.2.1.59). Catalysed by 3-hydroxyacyl-[acyl-carrier-protein] dehydratase: U063_0081.
Step 28: trans-Hexadec-2-enoyl-[acp] => Hexadecanoyl-[acp]. Hexadecanoyl-[acp] + NAD+ <=> trans-Hexadec-2-enoyl-[acp] + NADH + H+ (R04969, EC 1.3.1.9). Catalysed by enoyl-[acyl-carrier protein] reductase I: U063_0535. Alternatively: Hexadecanoyl-[acp] + NADP+ <=> trans-Hexadec-2-enoyl-[acp] + NADPH + H+ (R04970, EC 1.3.1.10). Catalysed by enoyl-[acyl-carrier protein] reductase I: U063_0535.

## Fatty acid biosynthesis, initiation (module M00082, complete in this genome)
Step 1: Acetyl-CoA => Malonyl-CoA. ATP + Acetyl-CoA + HCO3- <=> ADP + Orthophosphate + Malonyl-CoA (R00742, EC 6.4.1.2). Catalysed by acetyl-CoA carboxylase, biotin carboxylase subunit: U063_1396; acetyl-CoA carboxylase carboxyl transferase subunit alpha: U063_0864; acetyl-CoA carboxylase carboxyl transferase subunit beta: U063_0722; acetyl-CoA carboxylase biotin carboxyl carrier protein: U063_1395.
Step 2: Malonyl-CoA => Malonyl-[acyl-carrier protein]. Malonyl-CoA + Acyl-carrier protein <=> CoA + Malonyl-[acyl-carrier protein] (R01626, EC 2.3.1.39). Catalysed by [acyl-carrier-protein] S-malonyltransferase: U063_0433.
Step 3: From the substrate of step 1: Acetyl-CoA => Acetyl-[acyl-carrier protein]. Reaction R01624. No gene is listed for this step.
Step 4: Acetyl-[acyl-carrier protein] + Malonyl-[acyl-carrier protein] => Acetoacetyl-[acp]. Reaction R04355 (U063_0865), as in step 1 of module M00083.
- Alternative to steps 3-4: Acetyl-CoA + Malonyl-[acyl-carrier protein] => Acetoacetyl-[acp]. Acetyl-CoA + Malonyl-[acyl-carrier protein] <=> Acetoacetyl-[acp] + CoA + CO2 (R10707, EC 2.3.1.180). Catalysed by 3-oxoacyl-[acyl-carrier-protein] synthase III: U063_0542.

## Further reactions
- 3-Oxohexanoyl-CoA <=> Butanoyl-CoA + Acetyl-CoA. Acetyl-CoA + Butanoyl-CoA <=> CoA + 3-Oxohexanoyl-CoA (R01177, EC 2.3.1.9). Catalysed by acetyl-CoA C-acetyltransferase: U063_0994.
- Acetoacetyl-CoA <=> Acetyl-CoA. 2 Acetyl-CoA <=> CoA + Acetoacetyl-CoA (R00238, EC 2.3.1.9). Catalysed by acetyl-CoA C-acetyltransferase: U063_0994.
- Hexadecanoyl-[acp] => 3-Oxostearoyl-[acp]. Hexadecanoyl-[acp] + Malonyl-[acyl-carrier protein] <=> 3-Oxostearoyl-[acp] + Acyl-carrier protein + CO2 (R07762, EC 2.3.1.179). Catalysed by 3-oxoacyl-[acyl-carrier-protein] synthase II: U063_0865.
- 3-Oxostearoyl-[acp] => (3R)-3-Hydroxyoctadecanoyl-[acyl-carrier protein]. 3-Oxostearoyl-[acp] + NADPH + H+ <=> (3R)-3-Hydroxyoctadecanoyl-[acyl-carrier protein] + NADP+ (R07763, EC 1.1.1.100). Catalysed by 3-oxoacyl-[acyl-carrier protein] reductase: U063_0867.
- (3R)-3-Hydroxyoctadecanoyl-[acyl-carrier protein] => (2E)-Octadecenoyl-[acp]. (3R)-3-Hydroxyoctadecanoyl-[acyl-carrier protein] <=> (2E)-Octadecenoyl-[acp] + H2O (R07764, EC 2.3.1.-, 4.2.1.-). Catalysed by 3-hydroxyacyl-[acyl-carrier-protein] dehydratase: U063_0081.
- (2E)-Octadecenoyl-[acp] => Octadecanoyl-[acyl-carrier protein]. (2E)-Octadecenoyl-[acp] + NADH + H+ <=> Octadecanoyl-[acyl-carrier protein] + NAD+ (R07765, EC 1.3.1.9). Catalysed by enoyl-[acyl-carrier protein] reductase I: U063_0535.

## Modules complete in this genome
- Fatty acid biosynthesis, initiation (M00082)
- Fatty acid biosynthesis, elongation (M00083)
